Phycisphaera-mikurensis (paromita98/RECONSTRUCTION-OF-GENOME-SCALE-METABOLIC-MODEL): retinoate biosynthesis I
Organism: Phycisphaera mikurensis
3 reactions and 1 gene.

reaction | equation | compartment | EC | gene rule | PMID
Retinol:NAD+ oxidoreductase | NAD + Retinol ⇌ H+ + NADH + Retinal | cytosol | 1.1.1.1 | - | -
retinal:NAD+ oxidoreductase | H2O + NAD + Retinal ⇌ 2 H+ + NADH + Tretin M | cytosol | 1.2.1.36 | NC_017080_1_3040676_3042100 | -
retinal:NAD+ oxidoreductase | H2O + NAD + 9-cis-Retinal ⇌ 2 H+ + NADH + 9-cis-Retinoic acid | cytosol | 1.2.1.36 | NC_017080_1_3040676_3042100 | -